Cardiolipin Biosynthesis CL(i-16:0/i-16:0/i-17:0/i-18:0) (PW546547)

Organism: Mus musculus
Category: Metabolic
Propagated by homology from PW467585

Summary:
Cardiolipin (CL) is an important component of the inner mitochondrial membrane where it constitutes about 20% of the total lipid composition. It is essential for the optimal function of numerous enzymes that are involved in mitochondrial energy metabolism (Wikipedia). Cardiolipin biosynthesis occurs mainly in the mitochondria, but there also exists an alternative synthesis route for CDP-diacylglycerol that takes place in the endoplasmic reticulum. This second route may supplement this pathway. All membrane-localized enzymes are coloured dark green in the image. First, dihydroxyacetone phosphate (or glycerone phosphate) from glycolysis is used by the cytosolic enzyme glycerol-3-phosphate dehydrogenase [NAD(+)] to synthesize sn-glycerol 3-phosphate. Second, the mitochondrial outer membrane enzyme glycerol-3-phosphate acyltransferase esterifies an acyl-group to the sn-1 position of sn-glycerol 3-phosphate to form 1-acyl-sn-glycerol 3-phosphate (lysophosphatidic acid or LPA). Third, the enzyme 1-acyl-sn-glycerol-3-phosphate acyltransferase converts LPA into phosphatidic acid (PA or 1,2-diacyl-sn-glycerol 3-phosphate) by esterifying an acyl-group to the sn-2 position of the glycerol backbone. PA is then transferred to the inner mitochondrial membrane to continue cardiolipin synthesis. Fourth, magnesium-dependent phosphatidate cytidylyltransferase catalyzes the conversion of PA into CDP-diacylglycerol. Fifth, CDP-diacylglycerol--glycerol-3-phosphate 3-phosphatidyltransferase synthesizes phosphatidylglycerophosphate (PGP). Sixth, phosphatidylglycerophosphatase and protein-tyrosine phosphatase dephosphorylates PGP to form phosphatidylglycerol (PG). Last, cardiolipin synthase catalyzes the synthesis of cardiolipin by transferring a phosphatidyl group from a second CDP-diacylglycerol to PG. It requires a divalent metal cation cofactor.

Reactions among these elements:
1. Dihydroxyacetone phosphate + NADH => Glycerol 3-phosphate + NAD; catalyst: Glycerol-3-phosphate dehydrogenase [NAD(+)], cytoplasmic (Gpd1)

Proteins:
Glycerol-3-phosphate dehydrogenase [NAD(+)], cytoplasmic (Gpd1, P13707); Glycerol-3-phosphate dehydrogenase [NAD(+)], cytoplasmic (Gpd1, Q5DTS5); 1-Acyl-sn-glycerol-3-phosphate acyltransferase epsilon (Agpat5, Q9D1E8); 1-acyl-sn-glycerol-3-phosphate acyltransferase epsilon (Agpat5, Q8CGN6); Phosphatidate cytidylyltransferase 2 (Cds2, Q99L43); Phosphatidate cytidylyltransferase 2 (Cds2, Q6NSU1); CDP-diacylglycerol--glycerol-3-phosphate 3-phosphatidyltransferase, mitochondrial (Pgs1, Q8BHF7); CDP-diacylglycerol--glycerol-3-phosphate 3-phosphatidyltransferase, mitochondrial (Pgs1, Q8R4R7); Phosphatidylglycerophosphatase and protein-tyrosine phosphatase 1 (Ptpmt1, Q66GT5); Phosphatidylglycerophosphatase and protein-tyrosine phosphatase 1 (Ptpmt1, Q9D622); Glycerol-3-phosphate acyltransferase; Cardiolipin synthase

Genes in the diagram:
Gpam, Crls1

Metabolites:
CDP-DG(i-16:0/i-16:0); CDP-DG(i-17:0/i-18:0); Coenzyme A; Cytidine monophosphate; Cytidine triphosphate; Dihydroxyacetone phosphate; Glycerol 3-phosphate; Hydrogen Ion; Isohexadecanoyl-CoA; NAD; NADH; PG(16:0/16:0); Phosphate; Pyrophosphate; Water